# Biosynthesis of secondary metabolites - Streptomyces caniscabiei (part 1 of 3)
KEGG pathway scae01110
Organism: Streptomyces caniscabiei (Prokaryotes > Bacteria > Actinomycetota > Streptomyces)
The steps and any description are KEGG's general ones. This genome's genes are matched to them by orthology.
Class: Pathway map

Heme biosynthesis, plants and bacteria, glutamate => heme (module M00121, complete in this genome):
1. L-Glutamate <=> L-Glutamyl-tRNA(Glu). tRNA(Glu) + L-Glutamate + ATP <=> L-Glutamyl-tRNA(Glu) + Diphosphate + AMP (R05578, EC 6.1.1.17). Catalysed by glutamyl-tRNA synthetase: gltX (IHE65_12495).
2. L-Glutamyl-tRNA(Glu) <=> (S)-4-Amino-5-oxopentanoate. L-Glutamyl-tRNA(Glu) + NADPH + H+ <=> (S)-4-Amino-5-oxopentanoate + tRNA(Glu) + NADP+ (R04109, EC 1.2.1.70). Catalysed by glutamyl-tRNA reductase: IHE65_18685.
3. (S)-4-Amino-5-oxopentanoate <=> 5-Aminolevulinate. 5-Aminolevulinate <=> (S)-4-Amino-5-oxopentanoate (R02272, EC 5.4.3.8). Catalysed by glutamate-1-semialdehyde 2,1-aminomutase: hemL (IHE65_18495).
4. 5-Aminolevulinate <=> Porphobilinogen. 2 5-Aminolevulinate <=> Porphobilinogen + 2 H2O (R00036, EC 4.2.1.24). Catalysed by porphobilinogen synthase: hemB (IHE65_18670).
5. Porphobilinogen <=> Hydroxymethylbilane. 4 Porphobilinogen + H2O <=> Hydroxymethylbilane + 4 Ammonia (R00084, EC 2.5.1.61). Catalysed by hydroxymethylbilane synthase: hemC (IHE65_02755), hemC (IHE65_18680).
6. Hydroxymethylbilane <=> Uroporphyrinogen III. Hydroxymethylbilane <=> Uroporphyrinogen III + H2O (R03165, EC 4.2.1.75). Catalysed by uroporphyrinogen-III synthase: IHE65_27555; uroporphyrinogen III methyltransferase / synthase: IHE65_18675.
7. Uroporphyrinogen III <=> Coproporphyrinogen III. Uroporphyrinogen III <=> Coproporphyrinogen III + 4 CO2 (R03197, EC 4.1.1.37). Catalysed by uroporphyrinogen decarboxylase: hemE (IHE65_10310).
8. Coproporphyrinogen III <=> Protoporphyrinogen IX. Coproporphyrinogen III + 2 S-Adenosyl-L-methionine <=> Protoporphyrinogen IX + 2 CO2 + 2 L-Methionine + 2 5'-Deoxyadenosine (R06895, EC 1.3.98.3). Catalysed by oxygen-independent coproporphyrinogen III oxidase: IHE65_02915.
9. Protoporphyrinogen IX <=> Protoporphyrin. Protoporphyrinogen IX + 3 Oxygen <=> Protoporphyrin + 3 Hydrogen peroxide (R03222, EC 1.3.3.4). Catalysed by protoporphyrinogen/coproporphyrinogen III oxidase: hemG (IHE65_10285). Alternatively: Protoporphyrinogen IX + 3 Quinone <=> Protoporphyrin + 3 Hydroquinone (R09489, EC 1.3.5.3). Catalysed by menaquinone-dependent protoporphyrinogen oxidase: IHE65_01835.
10. Protoporphyrin <=> Heme. Protoporphyrin + Fe2+ <=> Heme + 2 H+ (R00310, EC 4.98.1.1). Catalysed by protoporphyrin/coproporphyrin ferrochelatase: IHE65_10975.

Valine/isoleucine biosynthesis, pyruvate => valine / 2-oxobutanoate => isoleucine (module M00019, complete in this genome):
1. Pyruvate <=> (S)-2-Acetolactate. (S)-2-Acetolactate + CO2 <=> 2 Pyruvate (R00226, EC 2.2.1.6). Catalysed by acetolactate synthase I/II/III large subunit: IHE65_12680, IHE65_28520, IHE65_39330; acetolactate synthase I/III small subunit: ilvN (IHE65_12675).
2. (S)-2-Acetolactate <=> 3-Hydroxy-3-methyl-2-oxobutanoic acid (R05071, EC 1.1.1.86). Catalysed by ketol-acid reductoisomerase: ilvC (IHE65_12670), IHE65_41415.
3. 3-Hydroxy-3-methyl-2-oxobutanoic acid <=> (R)-2,3-Dihydroxy-3-methylbutanoate. (R)-2,3-Dihydroxy-3-methylbutanoate + NADP+ <=> 3-Hydroxy-3-methyl-2-oxobutanoic acid + NADPH + H+ (R04440, EC 1.1.1.86). Catalysed by ketol-acid reductoisomerase: ilvC, IHE65_41415.
  Alternative to steps 2-3: (S)-2-Acetolactate => (R)-2,3-Dihydroxy-3-methylbutanoate. (R)-2,3-Dihydroxy-3-methylbutanoate + NADP+ <=> (S)-2-Acetolactate + NADPH + H+ (R04439, EC 1.1.1.86). Catalysed by ketol-acid reductoisomerase: ilvC, IHE65_41415.
4. (R)-2,3-Dihydroxy-3-methylbutanoate <=> 3-Methyl-2-oxobutanoic acid. (R)-2,3-Dihydroxy-3-methylbutanoate <=> 3-Methyl-2-oxobutanoic acid + H2O (R04441, EC 4.2.1.9). Catalysed by dihydroxy-acid dehydratase: ilvD (IHE65_18810).
5. 3-Methyl-2-oxobutanoic acid <=> L-Valine. L-Valine + 2-Oxoglutarate <=> 3-Methyl-2-oxobutanoic acid + L-Glutamate (R01214, EC 2.6.1.42). Catalysed by branched-chain amino acid aminotransferase: IHE65_12600, IHE65_36780.
6. New starting compound: 2-Oxobutanoate <=> (S)-2-Aceto-2-hydroxybutanoate. Pyruvate + 2-Oxobutanoate <=> (S)-2-Aceto-2-hydroxybutanoate + CO2 (R08648, EC 2.2.1.6). Catalysed by acetolactate synthase I/II/III large subunit: IHE65_12680, IHE65_28520, IHE65_39330; acetolactate synthase I/III small subunit: ilvN.
7. (S)-2-Aceto-2-hydroxybutanoate <=> (R)-3-Hydroxy-3-methyl-2-oxopentanoate (R05069, EC 1.1.1.86). Catalysed by ketol-acid reductoisomerase: ilvC, IHE65_41415.
8. (R)-3-Hydroxy-3-methyl-2-oxopentanoate <=> (R)-2,3-Dihydroxy-3-methylpentanoate. (R)-2,3-Dihydroxy-3-methylpentanoate + NADP+ <=> (R)-3-Hydroxy-3-methyl-2-oxopentanoate + NADPH + H+ (R05068, EC 1.1.1.86). Catalysed by ketol-acid reductoisomerase: ilvC, IHE65_41415.
9. (R)-2,3-Dihydroxy-3-methylpentanoate <=> (S)-3-Methyl-2-oxopentanoic acid. (R)-2,3-Dihydroxy-3-methylpentanoate <=> (S)-3-Methyl-2-oxopentanoic acid + H2O (R05070, EC 4.2.1.9). Catalysed by dihydroxy-acid dehydratase: ilvD.
10. (S)-3-Methyl-2-oxopentanoic acid <=> L-Isoleucine. L-Isoleucine + 2-Oxoglutarate <=> (S)-3-Methyl-2-oxopentanoic acid + L-Glutamate (R02199, EC 2.6.1.42). Catalysed by branched-chain amino acid aminotransferase: IHE65_12600, IHE65_36780.

Histidine biosynthesis, PRPP => histidine (module M00026, complete in this genome):
1. 5-Phospho-alpha-D-ribose 1-diphosphate <=> 1-(5-Phospho-D-ribosyl)-ATP. 1-(5-Phospho-D-ribosyl)-ATP + Diphosphate <=> ATP + 5-Phospho-alpha-D-ribose 1-diphosphate (R01071, EC 2.4.2.17). Catalysed by ATP phosphoribosyltransferase: hisG (IHE65_37315).
2. 1-(5-Phospho-D-ribosyl)-ATP <=> Phosphoribosyl-AMP. 1-(5-Phospho-D-ribosyl)-ATP + H2O <=> Phosphoribosyl-AMP + Diphosphate (R04035, EC 3.6.1.31). Catalysed by phosphoribosyl-ATP pyrophosphohydrolase: IHE65_37310.
3. Phosphoribosyl-AMP <=> 5-(5-Phospho-D-ribosylaminoformimino)-1-(5-phosphoribosyl)-imidazole-4-carboxamide. Phosphoribosyl-AMP + H2O <=> 5-(5-Phospho-D-ribosylaminoformimino)-1-(5-phosphoribosyl)-imidazole-4-carboxamide (R04037, EC 3.5.4.19). Catalysed by phosphoribosyl-AMP cyclohydrolase: hisI (IHE65_33585).
4. 5-(5-Phospho-D-ribosylaminoformimino)-1-(5-phosphoribosyl)-imidazole-4-carboxamide <=> N-(5'-Phospho-D-1'-ribulosylformimino)-5-amino-1-(5''-phospho-D-ribosyl)-4-imidazolecarboxamide (R04640, EC 5.3.1.16). Catalysed by phosphoribosyl isomerase A: priA (IHE65_33565).
5. N-(5'-Phospho-D-1'-ribulosylformimino)-5-amino-1-(5''-phospho-D-ribosyl)-4-imidazolecarboxamide <=> D-erythro-1-(Imidazol-4-yl)glycerol 3-phosphate. N-(5'-Phospho-D-1'-ribulosylformimino)-5-amino-1-(5''-phospho-D-ribosyl)-4-imidazolecarboxamide + L-Glutamine <=> D-erythro-1-(Imidazol-4-yl)glycerol 3-phosphate + 1-(5'-Phosphoribosyl)-5-amino-4-imidazolecarboxamide + L-Glutamate (R04558, EC 4.3.2.10). Catalysed by imidazole glycerol-phosphate synthase subunit HisF: hisF (IHE65_33575); imidazole glycerol-phosphate synthase subunit HisH: hisH (IHE65_33560).
6. D-erythro-1-(Imidazol-4-yl)glycerol 3-phosphate <=> 3-(Imidazol-4-yl)-2-oxopropyl phosphate. D-erythro-1-(Imidazol-4-yl)glycerol 3-phosphate <=> 3-(Imidazol-4-yl)-2-oxopropyl phosphate + H2O (R03457, EC 4.2.1.19). Catalysed by imidazoleglycerol-phosphate dehydratase: hisB (IHE65_33550).
7. 3-(Imidazol-4-yl)-2-oxopropyl phosphate <=> L-Histidinol phosphate. L-Histidinol phosphate + 2-Oxoglutarate <=> 3-(Imidazol-4-yl)-2-oxopropyl phosphate + L-Glutamate (R03243, EC 2.6.1.9). Catalysed by histidinol-phosphate aminotransferase: hisC (IHE65_22855), IHE65_33545, cobC (IHE65_34865), hisC (IHE65_39005).
8. L-Histidinol phosphate <=> L-Histidinol. L-Histidinol phosphate + H2O <=> L-Histidinol + Orthophosphate (R03013, EC 3.1.3.15). Catalysed by histidinol-phosphatase: hisN (IHE65_14290).
9. L-Histidinol <=> L-Histidinal. L-Histidinol + NAD+ <=> L-Histidinal + NADH + H+ (R03012, EC 1.1.1.23). Catalysed by histidinol dehydrogenase: hisD (IHE65_33540).
10. L-Histidinal <=> L-Histidine. L-Histidinal + H2O + NAD+ <=> L-Histidine + NADH + H+ (R01163, EC 1.1.1.23). Catalysed by histidinol dehydrogenase: hisD.

C5 isoprenoid biosynthesis, non-mevalonate pathway (module M00096, complete in this genome):
1. D-Glyceraldehyde 3-phosphate + Pyruvate <=> 1-Deoxy-D-xylulose 5-phosphate. Pyruvate + D-Glyceraldehyde 3-phosphate <=> 1-Deoxy-D-xylulose 5-phosphate + CO2 (R05636, EC 2.2.1.7). Catalysed by 1-deoxy-D-xylulose-5-phosphate synthase: dxs (IHE65_05680), dxs (IHE65_10380).
2. 1-Deoxy-D-xylulose 5-phosphate <=> 2-C-Methyl-D-erythritol 4-phosphate. 2-C-Methyl-D-erythritol 4-phosphate + NADP+ <=> 1-Deoxy-D-xylulose 5-phosphate + NADPH + H+ (R05688, EC 1.1.1.267). Catalysed by 1-deoxy-D-xylulose-5-phosphate reductoisomerase: dxr (IHE65_11770).
3. 2-C-Methyl-D-erythritol 4-phosphate <=> 4-(Cytidine 5'-diphospho)-2-C-methyl-D-erythritol. 2-C-Methyl-D-erythritol 4-phosphate + CTP <=> 4-(Cytidine 5'-diphospho)-2-C-methyl-D-erythritol + Diphosphate (R05633, EC 2.7.7.60). Catalysed by 2-C-methyl-D-erythritol 4-phosphate cytidylyltransferase: ispD (IHE65_24545).
4. 4-(Cytidine 5'-diphospho)-2-C-methyl-D-erythritol <=> 2-Phospho-4-(cytidine 5'-diphospho)-2-C-methyl-D-erythritol. 4-(Cytidine 5'-diphospho)-2-C-methyl-D-erythritol + ATP <=> 2-Phospho-4-(cytidine 5'-diphospho)-2-C-methyl-D-erythritol + ADP (R05634, EC 2.7.1.148). Catalysed by 4-diphosphocytidyl-2-C-methyl-D-erythritol kinase: IHE65_26475.
5. 2-Phospho-4-(cytidine 5'-diphospho)-2-C-methyl-D-erythritol <=> 2-C-Methyl-D-erythritol 2,4-cyclodiphosphate. 2-Phospho-4-(cytidine 5'-diphospho)-2-C-methyl-D-erythritol <=> 2-C-Methyl-D-erythritol 2,4-cyclodiphosphate + CMP (R05637, EC 4.6.1.12). Catalysed by 2-C-methyl-D-erythritol 2,4-cyclodiphosphate synthase: ispF (IHE65_24550).
6. 2-C-Methyl-D-erythritol 2,4-cyclodiphosphate <=> 1-Hydroxy-2-methyl-2-butenyl 4-diphosphate. 2-C-Methyl-D-erythritol 2,4-cyclodiphosphate + 2 Reduced ferredoxin <=> 1-Hydroxy-2-methyl-2-butenyl 4-diphosphate + H2O + 2 Oxidized ferredoxin (R08689, EC 1.17.7.1). Catalysed by (E)-4-hydroxy-3-methylbut-2-enyl-diphosphate synthase: ispG (IHE65_05685), ispG (IHE65_11760). Alternatively: 1-Hydroxy-2-methyl-2-butenyl 4-diphosphate + H2O + Oxidized flavodoxin <=> 2-C-Methyl-D-erythritol 2,4-cyclodiphosphate + Reduced flavodoxin (R10859, EC 1.17.7.3). Catalysed by (E)-4-hydroxy-3-methylbut-2-enyl-diphosphate synthase: ispG.
7. 1-Hydroxy-2-methyl-2-butenyl 4-diphosphate <=> Isopentenyl diphosphate. 1-Hydroxy-2-methyl-2-butenyl 4-diphosphate + 2 Reduced ferredoxin + 2 H+ <=> Isopentenyl diphosphate + 2 Oxidized ferredoxin + H2O (R05884, EC 1.17.7.4). Catalysed by 4-hydroxy-3-methylbut-2-en-1-yl diphosphate reductase: IHE65_15750.
8. Isopentenyl diphosphate <=> Dimethylallyl diphosphate (R01123, EC 5.3.3.2). Catalysed by isopentenyl-diphosphate Delta-isomerase: idi (IHE65_05775).

Siroheme biosynthesis, glutamyl-tRNA => siroheme (module M00846, complete in this genome):
1. L-Glutamyl-tRNA(Glu) <=> (S)-4-Amino-5-oxopentanoate. Reaction R04109 (IHE65_18685), as in step 2 of module M00121.
2. (S)-4-Amino-5-oxopentanoate <=> 5-Aminolevulinate. Reaction R02272 (hemL), as in step 3 of module M00121.
3. 5-Aminolevulinate <=> Porphobilinogen. Reaction R00036 (hemB), as in step 4 of module M00121.
4. Porphobilinogen <=> Hydroxymethylbilane. Reaction R00084 (hemC), as in step 5 of module M00121.
5. Hydroxymethylbilane <=> Uroporphyrinogen III. Reaction R03165 (IHE65_27555, IHE65_18675), as in step 6 of module M00121.
6. Uroporphyrinogen III <=> Precorrin 2. 2 S-Adenosyl-L-methionine + Uroporphyrinogen III <=> 2 S-Adenosyl-L-homocysteine + Precorrin 2 (R03194, EC 2.1.1.107). Catalysed by uroporphyrin-III C-methyltransferase / precorrin-2 dehydrogenase / sirohydrochlorin ferrochelatase: cobA (IHE65_36715); uroporphyrinogen III methyltransferase / synthase: IHE65_18675.
7. Precorrin 2 <=> Sirohydrochlorin. Precorrin 2 + NAD+ <=> Sirohydrochlorin + NADH + H+ (R03947, EC 1.3.1.76). Catalysed by uroporphyrin-III C-methyltransferase / precorrin-2 dehydrogenase / sirohydrochlorin ferrochelatase: cobA.
8. Sirohydrochlorin <=> Siroheme. Siroheme + 2 H+ <=> Fe2+ + Sirohydrochlorin (R02864, EC 4.99.1.4). Catalysed by uroporphyrin-III C-methyltransferase / precorrin-2 dehydrogenase / sirohydrochlorin ferrochelatase: cobA.

Threonine biosynthesis, aspartate => homoserine => threonine (module M00018, complete in this genome):
1. L-Aspartate <=> 4-Phospho-L-aspartate. ATP + L-Aspartate <=> ADP + 4-Phospho-L-aspartate (R00480, EC 2.7.2.4). Catalysed by aspartate kinase: IHE65_08610, IHE65_19850.
2. 4-Phospho-L-aspartate <=> L-Aspartate 4-semialdehyde. L-Aspartate 4-semialdehyde + Orthophosphate + NADP+ <=> 4-Phospho-L-aspartate + NADPH + H+ (R02291, EC 1.2.1.11). Catalysed by aspartate-semialdehyde dehydrogenase: IHE65_19845, IHE65_29310.
3. L-Aspartate 4-semialdehyde <=> L-Homoserine. L-Homoserine + NAD+ <=> L-Aspartate 4-semialdehyde + NADH + H+ (R01773, EC 1.1.1.3). Catalysed by homoserine dehydrogenase: IHE65_13620. Alternatively: L-Homoserine + NADP+ <=> L-Aspartate 4-semialdehyde + NADPH + H+ (R01775, EC 1.1.1.3). Catalysed by homoserine dehydrogenase: IHE65_13620.
4. L-Homoserine <=> O-Phospho-L-homoserine. ATP + L-Homoserine <=> ADP + O-Phospho-L-homoserine (R01771, EC 2.7.1.39). Catalysed by homoserine kinase: thrB (IHE65_13610).
5. O-Phospho-L-homoserine <=> L-Threonine. O-Phospho-L-homoserine + H2O <=> L-Threonine + Orthophosphate (R01466, EC 4.2.3.1). Catalysed by threonine synthase: thrC (IHE65_13615), IHE65_14865, thrC (IHE65_24710).

Lycopene biosynthesis, geranylgeranyl-PP => lycopene (module M00097, complete in this genome):
1. Geranylgeranyl diphosphate <=> Prephytoene diphosphate. 2 Geranylgeranyl diphosphate <=> Diphosphate + Prephytoene diphosphate (R02065, EC 2.5.1.32). Catalysed by 15-cis-phytoene synthase: IHE65_01990, hpnD (IHE65_05715), IHE65_43345.
2. Prephytoene diphosphate <=> 15-cis-Phytoene. Prephytoene diphosphate <=> Diphosphate + 15-cis-Phytoene (R04218, EC 2.5.1.32). Catalysed by 15-cis-phytoene synthase: IHE65_01990, hpnD, IHE65_43345.
3. 15-cis-Phytoene <=> 15,9'-dicis-Phytofluene. Reaction R09653. No gene is listed for this step.
4. 15,9'-dicis-Phytofluene <=> 9,15,9'-tricis-zeta-Carotene. Reaction R09654. No gene is listed for this step.
5. 9,15,9'-tricis-zeta-Carotene <=> 9,9'-dicis-zeta-Carotene. Reaction R09655. No gene is listed for this step.
6. 9,9'-dicis-zeta-Carotene <=> 7,9,9'-tricis-Neurosporene. Reaction R09656. No gene is listed for this step.
7. 7,9,9'-tricis-Neurosporene <=> 7,9,7',9'-tetracis-Lycopene. Reaction R09658. No gene is listed for this step.
8. 7,9,7',9'-tetracis-Lycopene <=> Lycopene. Reaction R07512. No gene is listed for this step.
9. From the product of step 2: 15-cis-Phytoene <=> all-trans-Phytofluene. 15-cis-Phytoene + Acceptor <=> all-trans-Phytofluene + Reduced acceptor (R09692, EC 1.3.99.28, 1.3.99.29, 1.3.99.31). Catalysed by phytoene desaturase: crtI (IHE65_01995).
10. all-trans-Phytofluene <=> all-trans-zeta-Carotene. all-trans-Phytofluene + Acceptor <=> all-trans-zeta-Carotene + Reduced acceptor (R04787, EC 1.3.99.28, 1.3.99.29, 1.3.99.31). Catalysed by phytoene desaturase: crtI.
11. all-trans-zeta-Carotene <=> all-trans-Neurosporene. all-trans-zeta-Carotene + Reduced acceptor + Oxygen <=> all-trans-Neurosporene + 2 H2O + Acceptor (R04798, EC 1.3.99.26, 1.3.99.28, 1.3.99.31). Catalysed by phytoene desaturase: crtI.
12. all-trans-Neurosporene <=> Lycopene. all-trans-Neurosporene + Reduced acceptor + Oxygen <=> Lycopene + Acceptor + 2 H2O (R04800, EC 1.3.99.26, 1.3.99.31). Catalysed by phytoene desaturase: crtI.

Ornithine-ammonia cycle (module M00978, complete in this genome):
1. Ammonia <=> L-Glutamine. ATP + L-Glutamate + Ammonia <=> ADP + Orthophosphate + L-Glutamine (R00253, EC 6.3.1.2). Catalysed by glutamine synthetase: IHE65_03910, glnA (IHE65_32565), IHE65_32710, glnA (IHE65_32765), IHE65_36410, IHE65_42405.
2. L-Glutamine <=> Carbamoyl phosphate. 2 ATP + L-Glutamine + HCO3- + H2O <=> 2 ADP + Orthophosphate + L-Glutamate + Carbamoyl phosphate (R00575, EC 6.3.5.5). Catalysed by carbamoyl-phosphate synthase large subunit: carB (IHE65_37125); carbamoyl-phosphate synthase small subunit: carA (IHE65_37120).
3. Carbamoyl phosphate <=> L-Citrulline. Carbamoyl phosphate + L-Ornithine <=> Orthophosphate + L-Citrulline (R01398, EC 2.1.3.3). Catalysed by ornithine carbamoyltransferase: argF (IHE65_10700).
4. L-Citrulline <=> N-(L-Arginino)succinate. ATP + L-Citrulline + L-Aspartate <=> AMP + Diphosphate + N-(L-Arginino)succinate (R01954, EC 6.3.4.5). Catalysed by argininosuccinate synthase: argG (IHE65_21720).
5. N-(L-Arginino)succinate <=> L-Arginine. N-(L-Arginino)succinate <=> Fumarate + L-Arginine (R01086, EC 4.3.2.1). Catalysed by argininosuccinate lyase: argH (IHE65_36635).
6. L-Arginine <=> CO2 + Ammonia. L-Arginine + 2 H2O <=> L-Ornithine + CO2 + 2 Ammonia (R13308, EC 3.5.3.27). Catalysed by arginine dihydrolase: IHE65_38390.

Pantothenate biosynthesis, valine/L-aspartate => pantothenate (module M00119, complete in this genome):
1. L-Valine <=> 3-Methyl-2-oxobutanoic acid. Reaction R01214 (IHE65_12600, IHE65_36780), as in step 5 of module M00019.
2. 3-Methyl-2-oxobutanoic acid <=> 2-Dehydropantoate. 5,10-Methylenetetrahydrofolate + 3-Methyl-2-oxobutanoic acid + H2O <=> Tetrahydrofolate + 2-Dehydropantoate (R01226, EC 2.1.2.11). Catalysed by 3-methyl-2-oxobutanoate hydroxymethyltransferase: panB (IHE65_32510).
3. 2-Dehydropantoate <=> (R)-Pantoate. (R)-Pantoate + NADP+ <=> 2-Dehydropantoate + NADPH + H+ (R02472, EC 1.1.1.169). Catalysed by 2-dehydropantoate 2-reductase: IHE65_06810, IHE65_31655.
4. New starting compound: L-Aspartate <=> beta-Alanine. L-Aspartate <=> beta-Alanine + CO2 (R00489, EC 4.1.1.11, 4.1.1.15). Catalysed by aspartate 1-decarboxylase: IHE65_05135; glutamate decarboxylase: IHE65_19105.
5. (R)-Pantoate + beta-Alanine <=> Pantothenate. ATP + (R)-Pantoate + beta-Alanine <=> AMP + Diphosphate + Pantothenate (R02473, EC 6.3.2.1). Catalysed by pantoate--beta-alanine ligase: panC (IHE65_18955).

dTDP-L-mycarose biosynthesis (module M00798, complete in this genome):
1. dTDP-4-oxo-6-deoxy-D-glucose <=> dTDP-3,4-dioxo-2,6-dideoxy-D-glucose. dTDP-4-oxo-6-deoxy-D-glucose <=> dTDP-3,4-dioxo-2,6-dideoxy-D-glucose + H2O (R05518, EC 4.2.1.159). Catalysed by dTDP-4-dehydro-6-deoxy-alpha-D-glucopyranose 2,3-dehydratase: IHE65_08890.
2. dTDP-3,4-dioxo-2,6-dideoxy-D-glucose <=> dTDP-4-oxo-2,6-dideoxy-D-allose. dTDP-3,4-dioxo-2,6-dideoxy-D-glucose + NADPH + H+ <=> dTDP-4-oxo-2,6-dideoxy-D-allose + NADP+ (R11051, EC 1.1.1.-). Catalysed by NDP-hexose C3-ketoreductase / dTDP-4-oxo-2-deoxy-alpha-D-pentos-2-ene 2,3-reductase: IHE65_08955.
3. dTDP-4-oxo-2,6-dideoxy-D-allose <=> dTDP-3-methyl-4-oxo-2,6-dideoxy-D-glucose. S-Adenosyl-L-methionine + dTDP-4-oxo-2,6-dideoxy-D-allose <=> S-Adenosyl-L-homocysteine + dTDP-3-methyl-4-oxo-2,6-dideoxy-D-glucose (R08933, EC 2.1.1.-). Catalysed by NDP-4-keto-2,6-dideoxyhexose 3-C-methyltransferase: IHE65_08960.
4. dTDP-3-methyl-4-oxo-2,6-dideoxy-D-glucose <=> dTDP-3-methyl-4-oxo-2,6-dideoxy-L-allose (R08934, EC 5.1.3.-). Catalysed by NDP-hexose 5-epimerase: IHE65_08990.
5. dTDP-3-methyl-4-oxo-2,6-dideoxy-L-allose <=> dTDP-L-mycarose. dTDP-3-methyl-4-oxo-2,6-dideoxy-L-allose + NADPH + H+ <=> dTDP-L-mycarose + NADP+ (R06436, EC 1.1.1.-). Catalysed by dTDP-4-keto-6-deoxy-L-hexose 4-reductase: IHE65_08950.

Leucine biosynthesis, 2-oxoisovalerate => 2-oxoisocaproate (module M00432, complete in this genome):
1. 3-Methyl-2-oxobutanoic acid + Acetyl-CoA <=> alpha-Isopropylmalate. alpha-Isopropylmalate + CoA <=> Acetyl-CoA + 3-Methyl-2-oxobutanoic acid + H2O (R01213, EC 2.3.3.13). Catalysed by 2-isopropylmalate synthase: cimA (IHE65_04140), cimA (IHE65_12595), leuA (IHE65_30385).
2. alpha-Isopropylmalate <=> (2R,3S)-3-Isopropylmalate. alpha-Isopropylmalate <=> 2-Isopropylmaleate + H2O (R03968, EC 4.2.1.33). Catalysed by 3-isopropylmalate/(R)-2-methylmalate dehydratase large subunit: leuC (IHE65_12455); 3-isopropylmalate/(R)-2-methylmalate dehydratase small subunit: leuD (IHE65_12450). Then: (2R,3S)-3-Isopropylmalate <=> 2-Isopropylmaleate + H2O (R04001, EC 4.2.1.33). Catalysed by 3-isopropylmalate/(R)-2-methylmalate dehydratase large subunit: leuC; 3-isopropylmalate/(R)-2-methylmalate dehydratase small subunit: leuD.
3. (2R,3S)-3-Isopropylmalate => 4-Methyl-2-oxopentanoate. (2R,3S)-3-Isopropylmalate + NAD+ <=> (2S)-2-Isopropyl-3-oxosuccinate + NADH + H+ (R04426, EC 1.1.1.85). Catalysed by 3-isopropylmalate dehydrogenase: IHE65_12605. Then: 4-Methyl-2-oxopentanoate + CO2 <=> (2S)-2-Isopropyl-3-oxosuccinate (R01652). Non-enzymatic.

C10-C20 isoprenoid biosynthesis, bacteria (module M00364, complete in this genome):
1. Dimethylallyl diphosphate + Isopentenyl diphosphate <=> Geranyl diphosphate. Dimethylallyl diphosphate + Isopentenyl diphosphate <=> Diphosphate + Geranyl diphosphate (R01658, EC 2.5.1.1). Catalysed by geranylgeranyl diphosphate synthase, type I: IHE65_02000, IHE65_02030, IHE65_04425, IHE65_05425, IHE65_05705, IHE65_14070.
2. Geranyl diphosphate + Isopentenyl diphosphate <=> trans,trans-Farnesyl diphosphate. Geranyl diphosphate + Isopentenyl diphosphate <=> Diphosphate + trans,trans-Farnesyl diphosphate (R02003, EC 2.5.1.10). Catalysed by geranylgeranyl diphosphate synthase, type I: IHE65_02000, IHE65_02030, IHE65_04425, IHE65_05425, IHE65_05705, IHE65_14070.
3. trans,trans-Farnesyl diphosphate + Isopentenyl diphosphate <=> Geranylgeranyl diphosphate. trans,trans-Farnesyl diphosphate + Isopentenyl diphosphate <=> Diphosphate + Geranylgeranyl diphosphate (R02061, EC 2.5.1.29). Catalysed by geranylgeranyl diphosphate synthase, type I: IHE65_02000, IHE65_02030, IHE65_04425, IHE65_05425, IHE65_05705, IHE65_14070.

dTDP-D-mycaminose biosynthesis (module M00796, complete in this genome):
1. dTDP-4-oxo-6-deoxy-D-glucose <=> dTDP-3-oxo-6-deoxy-D-glucose (R06424, EC 5.3.2.4). Catalysed by TDP-4-oxo-6-deoxy-alpha-D-glucose-3,4-oxoisomerase: IHE65_08870.
2. dTDP-3-oxo-6-deoxy-D-glucose <=> dTDP-3-amino-3,6-dideoxy-D-glucose. dTDP-3-oxo-6-deoxy-D-glucose + L-Glutamate <=> dTDP-3-amino-3,6-dideoxy-D-glucose + 2-Oxoglutarate (R06423, EC 2.6.1.89). Catalysed by dTDP-3-amino-3,6-dideoxy-alpha-D-glucopyranose transaminase: IHE65_08875.
3. dTDP-3-amino-3,6-dideoxy-D-glucose <=> dTDP-D-mycaminose. dTDP-3-amino-3,6-dideoxy-D-glucose + 2 S-Adenosyl-L-methionine <=> dTDP-D-mycaminose + 2 S-Adenosyl-L-homocysteine + 2 H+ (R06439, EC 2.1.1.235). Catalysed by dTDP-3-amino-3,6-dideoxy-alpha-D-glucopyranose N,N-dimethyltransferase: IHE65_08835.

Lysine biosynthesis, DAP aminotransferase pathway, aspartate => lysine (module M00527, partly present):
1. L-Aspartate <=> 4-Phospho-L-aspartate. Reaction R00480 (IHE65_08610, IHE65_19850), as in step 1 of module M00018.
2. 4-Phospho-L-aspartate <=> L-Aspartate 4-semialdehyde. Reaction R02291 (IHE65_19845, IHE65_29310), as in step 2 of module M00018.
3. L-Aspartate 4-semialdehyde <=> (2S,4S)-4-Hydroxy-2,3,4,5-tetrahydrodipicolinate. L-Aspartate 4-semialdehyde + Pyruvate <=> (2S,4S)-4-Hydroxy-2,3,4,5-tetrahydrodipicolinate + H2O (R10147, EC 4.3.3.7). Catalysed by 4-hydroxy-tetrahydrodipicolinate synthase: dapA (IHE65_11550), IHE65_30400, dapA (IHE65_34500), IHE65_34635.
4. (2S,4S)-4-Hydroxy-2,3,4,5-tetrahydrodipicolinate <=> 2,3,4,5-Tetrahydrodipicolinate. 2,3,4,5-Tetrahydrodipicolinate + NAD+ + H2O <=> (2S,4S)-4-Hydroxy-2,3,4,5-tetrahydrodipicolinate + NADH + H+ (R04198, EC 1.17.1.8). Catalysed by 4-hydroxy-tetrahydrodipicolinate reductase: dapB (IHE65_11570). Alternatively: 2,3,4,5-Tetrahydrodipicolinate + NADP+ + H2O <=> (2S,4S)-4-Hydroxy-2,3,4,5-tetrahydrodipicolinate + NADPH + H+ (R04199, EC 1.17.1.8). Catalysed by 4-hydroxy-tetrahydrodipicolinate reductase: dapB.
5. 2,3,4,5-Tetrahydrodipicolinate <=> LL-2,6-Diaminoheptanedioate. Reaction R07613. No gene is listed for this step.
6. LL-2,6-Diaminoheptanedioate <=> meso-2,6-Diaminoheptanedioate (R02735, EC 5.1.1.7). Catalysed by diaminopimelate epimerase: dapF (IHE65_11280).
7. meso-2,6-Diaminoheptanedioate <=> L-Lysine. meso-2,6-Diaminoheptanedioate <=> L-Lysine + CO2 (R00451, EC 4.1.1.20). Catalysed by diaminopimelate decarboxylase: IHE65_09030, lysA (IHE65_13625), IHE65_26930, IHE65_42315.

Shikimate pathway, phosphoenolpyruvate + erythrose-4P => chorismate (module M00022, partly present):
1. Phosphoenolpyruvate + D-Erythrose 4-phosphate <=> 2-Dehydro-3-deoxy-D-arabino-heptonate 7-phosphate. Phosphoenolpyruvate + D-Erythrose 4-phosphate + H2O <=> 2-Dehydro-3-deoxy-D-arabino-heptonate 7-phosphate + Orthophosphate (R01826, EC 2.5.1.54). Catalysed by 3-deoxy-7-phosphoheptulonate synthase: IHE65_08545, IHE65_33210.
2. 2-Dehydro-3-deoxy-D-arabino-heptonate 7-phosphate <=> 3-Dehydroquinate. 2-Dehydro-3-deoxy-D-arabino-heptonate 7-phosphate <=> 3-Dehydroquinate + Orthophosphate (R03083, EC 4.2.3.4). Catalysed by 3-dehydroquinate synthase: aroB (IHE65_37070).
3. 3-Dehydroquinate <=> 3-Dehydroshikimate. 3-Dehydroquinate <=> 3-Dehydroshikimate + H2O (R03084, EC 4.2.1.10). Catalysed by 3-dehydroquinate dehydratase II: aroQ (IHE65_34145).
4. 3-Dehydroshikimate <=> Shikimate. Reaction R02413. No gene is listed for this step.
5. Shikimate <=> Shikimate 3-phosphate. ATP + Shikimate <=> ADP + Shikimate 3-phosphate (R02412, EC 2.7.1.71). Catalysed by shikimate kinase: IHE65_37060.
6. Shikimate 3-phosphate <=> 5-O-(1-Carboxyvinyl)-3-phosphoshikimate. Phosphoenolpyruvate + Shikimate 3-phosphate <=> Orthophosphate + 5-O-(1-Carboxyvinyl)-3-phosphoshikimate (R03460, EC 2.5.1.19). Catalysed by 3-phosphoshikimate 1-carboxyvinyltransferase: aroA (IHE65_14270), aroA (IHE65_28660).
7. 5-O-(1-Carboxyvinyl)-3-phosphoshikimate <=> Chorismate. 5-O-(1-Carboxyvinyl)-3-phosphoshikimate <=> Chorismate + Orthophosphate (R01714, EC 4.2.3.5). Catalysed by chorismate synthase: aroC (IHE65_37055).

Tryptophan biosynthesis, chorismate => tryptophan (module M00023, partly present):
1. Chorismate <=> Anthranilate. Chorismate + Ammonia <=> Anthranilate + Pyruvate + H2O (R00985, EC 4.1.3.27). Catalysed by anthranilate synthase component I: IHE65_33590. Alternatively: Chorismate + L-Glutamine <=> Anthranilate + Pyruvate + L-Glutamate (R00986, EC 4.1.3.27). Catalysed by anthranilate synthase component I: IHE65_33590.
2. Anthranilate <=> N-(5-Phospho-D-ribosyl)anthranilate. N-(5-Phospho-D-ribosyl)anthranilate + Diphosphate <=> Anthranilate + 5-Phospho-alpha-D-ribose 1-diphosphate (R01073, EC 2.4.2.18). Catalysed by anthranilate phosphoribosyltransferase: trpD (IHE65_33040).
3. N-(5-Phospho-D-ribosyl)anthranilate <=> 1-(2-Carboxyphenylamino)-1-deoxy-D-ribulose 5-phosphate (R03509, EC 5.3.1.24). Catalysed by phosphoribosylanthranilate isomerase: IHE65_40685; phosphoribosyl isomerase A: priA.
4. 1-(2-Carboxyphenylamino)-1-deoxy-D-ribulose 5-phosphate <=> Indoleglycerol phosphate. 1-(2-Carboxyphenylamino)-1-deoxy-D-ribulose 5-phosphate <=> Indoleglycerol phosphate + CO2 + H2O (R03508, EC 4.1.1.48). Catalysed by indole-3-glycerol phosphate synthase: trpC (IHE65_33610).
5. Indoleglycerol phosphate <=> L-Tryptophan. L-Serine + Indoleglycerol phosphate <=> L-Tryptophan + D-Glyceraldehyde 3-phosphate + H2O (R02722, EC 4.2.1.20). Catalysed by tryptophan synthase alpha chain: trpA (IHE65_33620); tryptophan synthase beta chain: trpB (IHE65_33615).

Riboflavin biosynthesis, plants and bacteria, GTP => riboflavin/FMN/FAD (module M00125, partly present):
1. GTP <=> 2,5-Diamino-6-(5-phospho-D-ribosylamino)pyrimidin-4(3H)-one. GTP + 4 H2O <=> Formate + 2,5-Diamino-6-(5-phospho-D-ribosylamino)pyrimidin-4(3H)-one + 2 Orthophosphate (R00425, EC 3.5.4.25). Catalysed by GTP cyclohydrolase II: IHE65_23865; 3,4-dihydroxy 2-butanone 4-phosphate synthase / GTP cyclohydrolase II: ribA (IHE65_06400), IHE65_37300.
2. 2,5-Diamino-6-(5-phospho-D-ribosylamino)pyrimidin-4(3H)-one <=> 5-Amino-6-(5'-phosphoribosylamino)uracil. Reaction R03459. No gene is listed for this step.
3. 5-Amino-6-(5'-phosphoribosylamino)uracil <=> 5-Amino-6-(5'-phospho-D-ribitylamino)uracil. Reaction R03458. No gene is listed for this step.
4. 5-Amino-6-(5'-phospho-D-ribitylamino)uracil <=> 5-Amino-6-(1-D-ribitylamino)uracil. Reaction R07280. No gene is listed for this step.
5. New starting compound: D-Ribulose 5-phosphate <=> L-3,4-Dihydroxybutan-2-one 4-phosphate. D-Ribulose 5-phosphate <=> L-3,4-Dihydroxybutan-2-one 4-phosphate + Formate (R07281, EC 4.1.99.12). Catalysed by 3,4-dihydroxy 2-butanone 4-phosphate synthase / GTP cyclohydrolase II: ribA, IHE65_37300.
6. 5-Amino-6-(1-D-ribitylamino)uracil + L-3,4-Dihydroxybutan-2-one 4-phosphate <=> 6,7-Dimethyl-8-(D-ribityl)lumazine. 5-Amino-6-(1-D-ribitylamino)uracil + L-3,4-Dihydroxybutan-2-one 4-phosphate <=> 6,7-Dimethyl-8-(D-ribityl)lumazine + 2 H2O + Orthophosphate (R04457, EC 2.5.1.78). Catalysed by 6,7-dimethyl-8-ribityllumazine synthase: ribH (IHE65_37305).
7. 6,7-Dimethyl-8-(D-ribityl)lumazine <=> Riboflavin. 2 6,7-Dimethyl-8-(D-ribityl)lumazine <=> Riboflavin + 5-Amino-6-(1-D-ribitylamino)uracil (R00066, EC 2.5.1.9). Catalysed by riboflavin synthase: IHE65_37290.
8. Riboflavin <=> FMN. ATP + Riboflavin <=> ADP + FMN (R00549, EC 2.7.1.26). Catalysed by riboflavin kinase / FMN adenylyltransferase: IHE65_11685.
9. FMN <=> FAD. ATP + FMN <=> Diphosphate + FAD (R00161, EC 2.7.7.2). Catalysed by riboflavin kinase / FMN adenylyltransferase: IHE65_11685.

Glyoxylate cycle (module M00012, partly present):
1. Acetyl-CoA + Oxaloacetate <=> Citrate. Citrate + CoA <=> Acetyl-CoA + H2O + Oxaloacetate (R00351, EC 2.3.3.1). Catalysed by citrate synthase: IHE65_00410, IHE65_25215, IHE65_28890.
2. Citrate <=> cis-Aconitate. Citrate <=> cis-Aconitate + H2O (R01325, EC 4.2.1.3). Catalysed by aconitate hydratase: acnA (IHE65_01375), acnA (IHE65_10450).
3. cis-Aconitate <=> Isocitrate. Isocitrate <=> cis-Aconitate + H2O (R01900, EC 4.2.1.3). Catalysed by aconitate hydratase: acnA.
4. Isocitrate <=> Glyoxylate. Reaction R00479. No gene is listed for this step.
5. Acetyl-CoA + Glyoxylate <=> (S)-Malate. (S)-Malate + CoA <=> Acetyl-CoA + H2O + Glyoxylate (R00472, EC 2.3.3.9). Catalysed by malate synthase: aceB (IHE65_08410).
6. (S)-Malate <=> Oxaloacetate. (S)-Malate + NAD+ <=> Oxaloacetate + NADH + H+ (R00342, EC 1.1.1.37). Catalysed by malate dehydrogenase: IHE65_16830.

Trehalose biosynthesis, D-glucose-1P => trehalose (module M00565, partly present):
1. D-Glucose 1-phosphate <=> ADP-glucose. ATP + D-Glucose 1-phosphate <=> Diphosphate + ADP-glucose (R00948, EC 2.7.7.27). Catalysed by glucose-1-phosphate adenylyltransferase: glgC (IHE65_05100).
2. ADP-glucose <=> Amylose. Reaction R02421. No gene is listed for this step.
3. Amylose <=> Starch (R02110, EC 2.4.1.18). Catalysed by 1,4-alpha-glucan branching enzyme: glgB (IHE65_13165), glgB (IHE65_41700).
4. Starch <=> Maltodextrin. Starch + n H2O <=> (n+1) Maltodextrin (R11261, EC 3.2.1.68). Catalysed by isoamylase: glgX (IHE65_09835), glgX (IHE65_13085), glgX (IHE65_41730).
5. Maltodextrin <=> 1-alpha-D-[(1->4)-alpha-D-Glucosyl](n-1)-alpha-D-glucopyranoside (R01824, EC 5.4.99.15). Catalysed by (1->4)-alpha-D-glucan 1-alpha-D-glucosylmutase: treY (IHE65_09840).
6. 1-alpha-D-[(1->4)-alpha-D-Glucosyl](n-1)-alpha-D-glucopyranoside <=> alpha,alpha-Trehalose. 1-alpha-D-[(1->4)-alpha-D-Glucosyl](n-1)-alpha-D-glucopyranoside + H2O <=> alpha,alpha-Trehalose + Maltodextrin (R11256, EC 3.2.1.141). Catalysed by maltooligosyltrehalose trehalohydrolase: treZ (IHE65_09865).

dTDP-D-forosamine biosynthesis (module M00802, partly present):
1. dTDP-4-oxo-6-deoxy-D-glucose <=> dTDP-3,4-dioxo-2,6-dideoxy-D-glucose. Reaction R05518 (IHE65_08890), as in step 1 of module M00798.
2. dTDP-3,4-dioxo-2,6-dideoxy-D-glucose <=> dTDP-4-oxo-2,6-dideoxy-D-glucose. dTDP-3,4-dioxo-2,6-dideoxy-D-glucose + NADPH + H+ <=> dTDP-4-oxo-2,6-dideoxy-D-glucose + NADP+ (R05526, EC 1.1.1.384). Catalysed by dTDP-3,4-didehydro-2,6-dideoxy-alpha-D-glucose 3-reductase: IHE65_08930.
3. dTDP-4-oxo-2,6-dideoxy-D-glucose <=> dTDP-4-oxo-2,3,6-trideoxy-D-glucose. dTDP-4-oxo-2,6-dideoxy-D-glucose + Reduced ferredoxin + H+ <=> dTDP-4-oxo-2,3,6-trideoxy-D-glucose + H2O + Oxidized ferredoxin (R08930, EC 4.2.1.164). Catalysed by dTDP-4-dehydro-2,6-dideoxy-D-glucose 3-dehydratase: rfbH (IHE65_08915).
4. dTDP-4-oxo-2,3,6-trideoxy-D-glucose <=> dTDP-4-amino-2,3,4,6-tetradeoxy-D-glucose. dTDP-4-oxo-2,3,6-trideoxy-D-glucose + L-Glutamate <=> dTDP-4-amino-2,3,4,6-tetradeoxy-D-glucose + 2-Oxoglutarate (R08931, EC 2.6.1.110). Catalysed by dTDP-4-dehydro-2,3,6-trideoxy-D-glucose 4-aminotransferase: IHE65_08895.
5. dTDP-4-amino-2,3,4,6-tetradeoxy-D-glucose <=> dTDP-D-forosamine. Reaction R08932. No gene is listed for this step.

Phenylalanine biosynthesis, chorismate => phenylpyruvate => phenylalanine (module M00024, partly present):
1. Chorismate <=> Prephenate (R01715, EC 5.4.99.5). Catalysed by chorismate mutase: IHE65_33760; chorismate mutase: IHE65_17035, IHE65_28980; chorismate mutase: aroH (IHE65_35430).
2. Prephenate <=> Phenylpyruvate. Prephenate <=> Phenylpyruvate + H2O + CO2 (R01373, EC 4.2.1.51). Catalysed by prephenate dehydratase: pheA (IHE65_22945).
3. Phenylpyruvate <=> L-Phenylalanine. L-Phenylalanine + 2-Oxoglutarate <=> Phenylpyruvate + L-Glutamate (R00694, EC 2.6.1.1, 2.6.1.9). Catalysed by aspartate aminotransferase: IHE65_17660; histidinol-phosphate aminotransferase: hisC, IHE65_33545, cobC.

dTDP-L-Rha biosynthesis, Glc-1P => dTDP-L-Rha (module M00793, partly present):
1. D-Glucose 1-phosphate <=> dTDP-glucose. dTTP + D-Glucose 1-phosphate <=> Diphosphate + dTDP-glucose (R02328, EC 2.7.7.24). Catalysed by glucose-1-phosphate thymidylyltransferase: rfbA (IHE65_08880).
2. dTDP-glucose <=> dTDP-4-oxo-6-deoxy-D-glucose. dTDP-glucose <=> dTDP-4-oxo-6-deoxy-D-glucose + H2O (R06513, EC 4.2.1.46). Catalysed by dTDP-glucose 4,6-dehydratase: rfbB (IHE65_08885).
3. dTDP-4-oxo-6-deoxy-D-glucose <=> dTDP-4-dehydro-beta-L-rhamnose. Reaction R06514. No gene is listed for this step.
4. dTDP-4-dehydro-beta-L-rhamnose <=> dTDP-L-rhamnose. dTDP-L-rhamnose + NADP+ <=> dTDP-4-dehydro-beta-L-rhamnose + NADPH + H+ (R02777, EC 1.1.1.133). Catalysed by dTDP-4-dehydrorhamnose reductase: IHE65_38720.

Ergothioneine biosynthesis, bacteria, histidine => ergothioneine (module M01062, partly present):
1. L-Glutamate + L-Cysteine => gamma-L-Glutamyl-L-cysteine. ATP + L-Glutamate + L-Cysteine <=> ADP + Orthophosphate + gamma-L-Glutamyl-L-cysteine (R00894, EC 6.3.2.2). Catalysed by glutamate---cysteine ligase: egtA (IHE65_04800).
